One subsystem of lane122s000607_bin.3.o (franciscozorrilla/soil_auxo), a genome-scale metabolic model of an organism or community that the file does not name: 3 reactions.
The model file names no subsystems; reactions are grouped by the subsystem or pathway that their identifiers have in BiGG, VMH, KEGG or MetaCyc, so a group may be only a fragment of its pathway.

- ATP + CoA + Pentanoate => AMP + Diphosphate + Pentanoyl-CoA in the cytosol. Fatty acid  CoA ligase  pentanoate, no gene assigned.
- ATP + 7 CoA + 6 FAD + 6 H2O + 6 NAD+ + Tetradecanoate (n-C14:0) => 7 Acetyl-CoA + AMP + 6 FADH2 + 6 H+ + 6 NADH + Diphosphate in the cytosol. Fatty acid oxidation (tetradecanoate), no gene assigned.
- ATP + 8 CoA + 6 FAD + 7 H2O + Hexadecenoate (n-C16:1) + 7 NAD+ => 8 Acetyl-CoA + AMP + 6 FADH2 + 7 H+ + 7 NADH + Diphosphate in the cytosol. FAO11, no gene assigned.

Subsystem: Fatty Acid Metabolism